Pathway: Fatty acid metabolism - Planococcus donghaensis
KEGG pathway pdg01212
Organism: Planococcus donghaensis (Prokaryotes > Bacteria > Bacilli > Planococcus)
Projected from a reference pathway through KEGG orthologs, so not all of it need apply to this organism.
Class: Pathway map

## Fatty acid biosynthesis, elongation (module M00083, complete in this genome)
Step 1: Acetyl-[acyl-carrier protein] + Malonyl-[acyl-carrier protein] => Acetoacetyl-[acp]. Acetyl-[acyl-carrier protein] + Malonyl-[acyl-carrier protein] <=> Acetoacetyl-[acp] + CO2 + Acyl-carrier protein (R04355, EC 2.3.1.179). Catalysed by 3-oxoacyl-[acyl-carrier-protein] synthase II: BCM40_04680.
Step 2: Acetoacetyl-[acp] => (3R)-3-Hydroxybutanoyl-[acyl-carrier protein]. (3R)-3-Hydroxybutanoyl-[acyl-carrier protein] + NADP+ <=> Acetoacetyl-[acp] + NADPH + H+ (R04533, EC 1.1.1.100). Catalysed by 3-oxoacyl-[acyl-carrier protein] reductase: BCM40_05625, BCM40_05905, BCM40_12045, BCM40_14210.
Step 3: (3R)-3-Hydroxybutanoyl-[acyl-carrier protein] => But-2-enoyl-[acyl-carrier protein]. (3R)-3-Hydroxybutanoyl-[acyl-carrier protein] <=> But-2-enoyl-[acyl-carrier protein] + H2O (R04428, EC 4.2.1.59). Catalysed by 3-hydroxyacyl-[acyl-carrier-protein] dehydratase: BCM40_03270.
Step 4: But-2-enoyl-[acyl-carrier protein] => Butyryl-[acp]. Butyryl-[acp] + NAD+ <=> But-2-enoyl-[acyl-carrier protein] + NADH + H+ (R04429, EC 1.3.1.9). Catalysed by enoyl-[acyl-carrier protein] reductase I: BCM40_04815. Alternatively: Butyryl-[acp] + NADP+ <=> But-2-enoyl-[acyl-carrier protein] + NADPH + H+ (R04430, EC 1.3.1.10, 1.3.1.104). Catalysed by enoyl-[acyl-carrier protein] reductase I: BCM40_04815; enoyl-[acyl-carrier protein] reductase III: BCM40_11645.
Step 5: Butyryl-[acp] + Malonyl-[acyl-carrier protein] => 3-Oxohexanoyl-[acp]. Butyryl-[acp] + Malonyl-[acyl-carrier protein] <=> 3-Oxohexanoyl-[acp] + CO2 + Acyl-carrier protein (R04952, EC 2.3.1.179). Catalysed by 3-oxoacyl-[acyl-carrier-protein] synthase II: BCM40_04680.
Step 6: 3-Oxohexanoyl-[acp] => (3R)-3-Hydroxyhexanoyl-[acyl-carrier protein]. (3R)-3-Hydroxyhexanoyl-[acyl-carrier protein] + NADP+ <=> 3-Oxohexanoyl-[acp] + NADPH + H+ (R04953, EC 1.1.1.100). Catalysed by 3-oxoacyl-[acyl-carrier protein] reductase: BCM40_05625, BCM40_05905, BCM40_12045, BCM40_14210.
Step 7: (3R)-3-Hydroxyhexanoyl-[acyl-carrier protein] => trans-Hex-2-enoyl-[acp]. (3R)-3-Hydroxyhexanoyl-[acyl-carrier protein] <=> trans-Hex-2-enoyl-[acp] + H2O (R04954, EC 4.2.1.59). Catalysed by 3-hydroxyacyl-[acyl-carrier-protein] dehydratase: BCM40_03270.
Step 8: trans-Hex-2-enoyl-[acp] => Hexanoyl-[acp]. Hexanoyl-[acp] + NAD+ <=> trans-Hex-2-enoyl-[acp] + NADH + H+ (R04955, EC 1.3.1.9). Catalysed by enoyl-[acyl-carrier protein] reductase I: BCM40_04815. Alternatively: Hexanoyl-[acp] + NADP+ <=> trans-Hex-2-enoyl-[acp] + NADPH + H+ (R04956, EC 1.3.1.10, 1.3.1.104). Catalysed by enoyl-[acyl-carrier protein] reductase I: BCM40_04815; enoyl-[acyl-carrier protein] reductase III: BCM40_11645.
Step 9: Hexanoyl-[acp] + Malonyl-[acyl-carrier protein] => 3-Oxooctanoyl-[acp]. Hexanoyl-[acp] + Malonyl-[acyl-carrier protein] <=> 3-Oxooctanoyl-[acp] + CO2 + Acyl-carrier protein (R04957, EC 2.3.1.179). Catalysed by 3-oxoacyl-[acyl-carrier-protein] synthase II: BCM40_04680.
Step 10: 3-Oxooctanoyl-[acp] => (3R)-3-Hydroxyoctanoyl-[acyl-carrier protein]. (3R)-3-Hydroxyoctanoyl-[acyl-carrier protein] + NADP+ <=> 3-Oxooctanoyl-[acp] + NADPH + H+ (R04536, EC 1.1.1.100). Catalysed by 3-oxoacyl-[acyl-carrier protein] reductase: BCM40_05625, BCM40_05905, BCM40_12045, BCM40_14210.
Step 11: (3R)-3-Hydroxyoctanoyl-[acyl-carrier protein] => trans-Oct-2-enoyl-[acp]. (3R)-3-Hydroxyoctanoyl-[acyl-carrier protein] <=> trans-Oct-2-enoyl-[acp] + H2O (R04537, EC 4.2.1.59). Catalysed by 3-hydroxyacyl-[acyl-carrier-protein] dehydratase: BCM40_03270.
Step 12: trans-Oct-2-enoyl-[acp] => Octanoyl-[acp]. Octanoyl-[acp] + NAD+ <=> trans-Oct-2-enoyl-[acp] + NADH + H+ (R04958, EC 1.3.1.9). Catalysed by enoyl-[acyl-carrier protein] reductase I: BCM40_04815. Alternatively: Octanoyl-[acp] + NADP+ <=> trans-Oct-2-enoyl-[acp] + NADPH + H+ (R04959, EC 1.3.1.10, 1.3.1.104). Catalysed by enoyl-[acyl-carrier protein] reductase I: BCM40_04815; enoyl-[acyl-carrier protein] reductase III: BCM40_11645.
Step 13: Octanoyl-[acp] + Malonyl-[acyl-carrier protein] => 3-Oxodecanoyl-[acp]. Octanoyl-[acp] + Malonyl-[acyl-carrier protein] <=> 3-Oxodecanoyl-[acp] + CO2 + Acyl-carrier protein (R04960, EC 2.3.1.179). Catalysed by 3-oxoacyl-[acyl-carrier-protein] synthase II: BCM40_04680.
Step 14: 3-Oxodecanoyl-[acp] => (3R)-3-Hydroxydecanoyl-[acyl-carrier protein]. (3R)-3-Hydroxydecanoyl-[acyl-carrier protein] + NADP+ <=> 3-Oxodecanoyl-[acp] + NADPH (R04534, EC 1.1.1.100). Catalysed by 3-oxoacyl-[acyl-carrier protein] reductase: BCM40_05625, BCM40_05905, BCM40_12045, BCM40_14210.
Step 15: (3R)-3-Hydroxydecanoyl-[acyl-carrier protein] => trans-Dec-2-enoyl-[acp]. (3R)-3-Hydroxydecanoyl-[acyl-carrier protein] <=> trans-Dec-2-enoyl-[acp] + H2O (R04535, EC 4.2.1.59). Catalysed by 3-hydroxyacyl-[acyl-carrier-protein] dehydratase: BCM40_03270.
Step 16: trans-Dec-2-enoyl-[acp] => Decanoyl-[acp]. Decanoyl-[acp] + NAD+ <=> trans-Dec-2-enoyl-[acp] + NADH + H+ (R04961, EC 1.3.1.9). Catalysed by enoyl-[acyl-carrier protein] reductase I: BCM40_04815. Alternatively: Decanoyl-[acp] + NADP+ <=> trans-Dec-2-enoyl-[acp] + NADPH + H+ (R04962, EC 1.3.1.10, 1.3.1.104). Catalysed by enoyl-[acyl-carrier protein] reductase I: BCM40_04815; enoyl-[acyl-carrier protein] reductase III: BCM40_11645.
Step 17: Decanoyl-[acp] + Malonyl-[acyl-carrier protein] => 3-Oxododecanoyl-[acp]. Decanoyl-[acp] + Malonyl-[acyl-carrier protein] <=> 3-Oxododecanoyl-[acp] + CO2 + Acyl-carrier protein (R04963, EC 2.3.1.179). Catalysed by 3-oxoacyl-[acyl-carrier-protein] synthase II: BCM40_04680.
Step 18: 3-Oxododecanoyl-[acp] => (3R)-3-Hydroxydodecanoyl-[acyl-carrier protein]. (3R)-3-Hydroxydodecanoyl-[acyl-carrier protein] + NADP+ <=> 3-Oxododecanoyl-[acp] + NADPH + H+ (R04964, EC 1.1.1.100). Catalysed by 3-oxoacyl-[acyl-carrier protein] reductase: BCM40_05625, BCM40_05905, BCM40_12045, BCM40_14210.
Step 19: (3R)-3-Hydroxydodecanoyl-[acyl-carrier protein] => trans-Dodec-2-enoyl-[acp]. (3R)-3-Hydroxydodecanoyl-[acyl-carrier protein] <=> trans-Dodec-2-enoyl-[acp] + H2O (R04965, EC 4.2.1.59). Catalysed by 3-hydroxyacyl-[acyl-carrier-protein] dehydratase: BCM40_03270.
Step 20: trans-Dodec-2-enoyl-[acp] => Dodecanoyl-[acyl-carrier protein]. Dodecanoyl-[acyl-carrier protein] + NAD+ <=> trans-Dodec-2-enoyl-[acp] + NADH + H+ (R04724, EC 1.3.1.9). Catalysed by enoyl-[acyl-carrier protein] reductase I: BCM40_04815. Alternatively: Dodecanoyl-[acyl-carrier protein] + NADP+ <=> trans-Dodec-2-enoyl-[acp] + NADPH + H+ (R04725, EC 1.3.1.10, 1.3.1.104). Catalysed by enoyl-[acyl-carrier protein] reductase I: BCM40_04815; enoyl-[acyl-carrier protein] reductase III: BCM40_11645.
Step 21: Dodecanoyl-[acyl-carrier protein] + Malonyl-[acyl-carrier protein] => 3-Oxotetradecanoyl-[acp]. Dodecanoyl-[acyl-carrier protein] + Malonyl-[acyl-carrier protein] <=> 3-Oxotetradecanoyl-[acp] + CO2 + Acyl-carrier protein (R04726, EC 2.3.1.179). Catalysed by 3-oxoacyl-[acyl-carrier-protein] synthase II: BCM40_04680.
Step 22: 3-Oxotetradecanoyl-[acp] => (3R)-3-Hydroxytetradecanoyl-[acyl-carrier protein]. (3R)-3-Hydroxytetradecanoyl-[acyl-carrier protein] + NADP+ <=> 3-Oxotetradecanoyl-[acp] + NADPH + H+ (R04566, EC 1.1.1.100). Catalysed by 3-oxoacyl-[acyl-carrier protein] reductase: BCM40_05625, BCM40_05905, BCM40_12045, BCM40_14210.
Step 23: (3R)-3-Hydroxytetradecanoyl-[acyl-carrier protein] => trans-Tetradec-2-enoyl-[acp]. (3R)-3-Hydroxytetradecanoyl-[acyl-carrier protein] <=> trans-Tetradec-2-enoyl-[acp] + H2O (R04568, EC 4.2.1.59). Catalysed by 3-hydroxyacyl-[acyl-carrier-protein] dehydratase: BCM40_03270.
Step 24: trans-Tetradec-2-enoyl-[acp] => Tetradecanoyl-[acp]. Tetradecanoyl-[acp] + NAD+ <=> trans-Tetradec-2-enoyl-[acp] + NADH + H+ (R04966, EC 1.3.1.9). Catalysed by enoyl-[acyl-carrier protein] reductase I: BCM40_04815. Alternatively: Tetradecanoyl-[acp] + NADP+ <=> trans-Tetradec-2-enoyl-[acp] + NADPH + H+ (R04967, EC 1.3.1.10, 1.3.1.104). Catalysed by enoyl-[acyl-carrier protein] reductase I: BCM40_04815; enoyl-[acyl-carrier protein] reductase III: BCM40_11645.
Step 25: Tetradecanoyl-[acp] + Malonyl-[acyl-carrier protein] => 3-Oxohexadecanoyl-[acp]. Tetradecanoyl-[acp] + Malonyl-[acyl-carrier protein] <=> 3-Oxohexadecanoyl-[acp] + CO2 + Acyl-carrier protein (R04968, EC 2.3.1.179). Catalysed by 3-oxoacyl-[acyl-carrier-protein] synthase II: BCM40_04680.
Step 26: 3-Oxohexadecanoyl-[acp] => (3R)-3-Hydroxypalmitoyl-[acyl-carrier protein]. (3R)-3-Hydroxypalmitoyl-[acyl-carrier protein] + NADP+ <=> 3-Oxohexadecanoyl-[acp] + NADPH + H+ (R04543, EC 1.1.1.100). Catalysed by 3-oxoacyl-[acyl-carrier protein] reductase: BCM40_05625, BCM40_05905, BCM40_12045, BCM40_14210.
Step 27: (3R)-3-Hydroxypalmitoyl-[acyl-carrier protein] => trans-Hexadec-2-enoyl-[acp]. (3R)-3-Hydroxypalmitoyl-[acyl-carrier protein] <=> trans-Hexadec-2-enoyl-[acp] + H2O (R04544, EC 4.2.1.59). Catalysed by 3-hydroxyacyl-[acyl-carrier-protein] dehydratase: BCM40_03270.
Step 28: trans-Hexadec-2-enoyl-[acp] => Hexadecanoyl-[acp]. Hexadecanoyl-[acp] + NAD+ <=> trans-Hexadec-2-enoyl-[acp] + NADH + H+ (R04969, EC 1.3.1.9). Catalysed by enoyl-[acyl-carrier protein] reductase I: BCM40_04815. Alternatively: Hexadecanoyl-[acp] + NADP+ <=> trans-Hexadec-2-enoyl-[acp] + NADPH + H+ (R04970, EC 1.3.1.10, 1.3.1.104). Catalysed by enoyl-[acyl-carrier protein] reductase I: BCM40_04815; enoyl-[acyl-carrier protein] reductase III: BCM40_11645.

## beta-Oxidation (module M00087, complete in this genome)
Step 1: Palmitoyl-CoA => trans-Hexadec-2-enoyl-CoA. Palmitoyl-CoA + FAD <=> trans-Hexadec-2-enoyl-CoA + FADH2 (R01279, EC 1.3.8.7). Catalysed by acyl-CoA dehydrogenase: BCM40_02245, BCM40_13865.
Step 2: trans-Hexadec-2-enoyl-CoA <=> (S)-3-Hydroxyhexadecanoyl-CoA. (S)-3-Hydroxyhexadecanoyl-CoA <=> trans-Hexadec-2-enoyl-CoA + H2O (R04738, EC 4.2.1.17). Catalysed by enoyl-CoA hydratase: BCM40_09710.
Step 3: (S)-3-Hydroxyhexadecanoyl-CoA <=> 3-Oxopalmitoyl-CoA. (S)-3-Hydroxyhexadecanoyl-CoA + NAD+ <=> 3-Oxopalmitoyl-CoA + NADH + H+ (R04737, EC 1.1.1.35). Catalysed by 3-hydroxyacyl-CoA dehydrogenase: BCM40_10870.
Step 4: 3-Oxopalmitoyl-CoA <=> Tetradecanoyl-CoA + Acetyl-CoA. Tetradecanoyl-CoA + Acetyl-CoA <=> CoA + 3-Oxopalmitoyl-CoA (R03991, EC 2.3.1.16). Catalysed by acetyl-CoA acyltransferase: BCM40_10865, BCM40_13875.
Step 5: Tetradecanoyl-CoA => trans-Tetradec-2-enoyl-CoA. Tetradecanoyl-CoA + FAD <=> trans-Tetradec-2-enoyl-CoA + FADH2 (R03990, EC 1.3.8.7). Catalysed by acyl-CoA dehydrogenase: BCM40_02245, BCM40_13865.
Step 6: trans-Tetradec-2-enoyl-CoA <=> (S)-3-Hydroxytetradecanoyl-CoA. (S)-3-Hydroxytetradecanoyl-CoA <=> trans-Tetradec-2-enoyl-CoA + H2O (R04740, EC 4.2.1.17). Catalysed by enoyl-CoA hydratase: BCM40_09710.
Step 7: (S)-3-Hydroxytetradecanoyl-CoA <=> 3-Oxotetradecanoyl-CoA. (S)-3-Hydroxytetradecanoyl-CoA + NAD+ <=> 3-Oxotetradecanoyl-CoA + NADH (R04739, EC 1.1.1.35). Catalysed by 3-hydroxyacyl-CoA dehydrogenase: BCM40_10870.
Step 8: 3-Oxotetradecanoyl-CoA <=> Lauroyl-CoA + Acetyl-CoA. Lauroyl-CoA + Acetyl-CoA <=> CoA + 3-Oxotetradecanoyl-CoA (R03858, EC 2.3.1.16). Catalysed by acetyl-CoA acyltransferase: BCM40_10865, BCM40_13875.
Step 9: Lauroyl-CoA => 2-trans-Dodecenoyl-CoA. Lauroyl-CoA + FAD <=> 2-trans-Dodecenoyl-CoA + FADH2 (R03857, EC 1.3.8.7). Catalysed by acyl-CoA dehydrogenase: BCM40_02245, BCM40_13865.
Step 10: 2-trans-Dodecenoyl-CoA <=> (S)-3-Hydroxydodecanoyl-CoA. (S)-3-Hydroxydodecanoyl-CoA <=> 2-trans-Dodecenoyl-CoA + H2O (R04170, EC 4.2.1.17). Catalysed by enoyl-CoA hydratase: BCM40_09710.
Step 11: (S)-3-Hydroxydodecanoyl-CoA <=> 3-Oxododecanoyl-CoA. (S)-3-Hydroxydodecanoyl-CoA + NAD+ <=> 3-Oxododecanoyl-CoA + NADH + H+ (R04741, EC 1.1.1.35). Catalysed by 3-hydroxyacyl-CoA dehydrogenase: BCM40_10870.
Step 12: 3-Oxododecanoyl-CoA <=> Decanoyl-CoA + Acetyl-CoA. Decanoyl-CoA + Acetyl-CoA <=> CoA + 3-Oxododecanoyl-CoA (R04742, EC 2.3.1.16). Catalysed by acetyl-CoA acyltransferase: BCM40_10865, BCM40_13875.
Step 13: Decanoyl-CoA => trans-Dec-2-enoyl-CoA. Decanoyl-CoA + FAD <=> trans-Dec-2-enoyl-CoA + FADH2 (R04754, EC 1.3.8.7). Catalysed by acyl-CoA dehydrogenase: BCM40_02245, BCM40_13865.
Step 14: trans-Dec-2-enoyl-CoA <=> (S)-Hydroxydecanoyl-CoA. (S)-Hydroxydecanoyl-CoA <=> trans-Dec-2-enoyl-CoA + H2O (R04744, EC 4.2.1.17). Catalysed by enoyl-CoA hydratase: BCM40_09710.
Step 15: (S)-Hydroxydecanoyl-CoA <=> 3-Oxodecanoyl-CoA. (S)-Hydroxydecanoyl-CoA + NAD+ <=> 3-Oxodecanoyl-CoA + NADH + H+ (R04743, EC 1.1.1.35). Catalysed by 3-hydroxyacyl-CoA dehydrogenase: BCM40_10870.
Step 16: 3-Oxodecanoyl-CoA <=> Octanoyl-CoA + Acetyl-CoA. Octanoyl-CoA + Acetyl-CoA <=> CoA + 3-Oxodecanoyl-CoA (R03778, EC 2.3.1.16). Catalysed by acetyl-CoA acyltransferase: BCM40_10865, BCM40_13875.
Step 17: Octanoyl-CoA => trans-Oct-2-enoyl-CoA. Octanoyl-CoA + FAD <=> trans-Oct-2-enoyl-CoA + FADH2 (R03777, EC 1.3.8.7). Catalysed by acyl-CoA dehydrogenase: BCM40_02245, BCM40_13865.
Step 18: trans-Oct-2-enoyl-CoA <=> (S)-3-Hydroxyoctanoyl-CoA. (S)-3-Hydroxyoctanoyl-CoA <=> trans-Oct-2-enoyl-CoA + H2O (R04746, EC 4.2.1.17). Catalysed by enoyl-CoA hydratase: BCM40_09710.
Step 19: (S)-3-Hydroxyoctanoyl-CoA <=> 3-Oxooctanoyl-CoA. (S)-3-Hydroxyoctanoyl-CoA + NAD+ <=> 3-Oxooctanoyl-CoA + NADH + H+ (R04745, EC 1.1.1.35). Catalysed by 3-hydroxyacyl-CoA dehydrogenase: BCM40_10870.
Step 20: 3-Oxooctanoyl-CoA <=> Hexanoyl-CoA + Acetyl-CoA. Hexanoyl-CoA + Acetyl-CoA <=> CoA + 3-Oxooctanoyl-CoA (R04747, EC 2.3.1.16). Catalysed by acetyl-CoA acyltransferase: BCM40_10865, BCM40_13875.
Step 21: Hexanoyl-CoA => trans-Hex-2-enoyl-CoA. Hexanoyl-CoA + FAD <=> trans-Hex-2-enoyl-CoA + FADH2 (R04751, EC 1.3.8.1, 1.3.8.7). Catalysed by butyryl-CoA dehydrogenase: BCM40_03075; acyl-CoA dehydrogenase: BCM40_02245, BCM40_13865.
Step 22: trans-Hex-2-enoyl-CoA <=> (S)-Hydroxyhexanoyl-CoA. Reaction R04749. No gene is listed for this step.
Step 23: (S)-Hydroxyhexanoyl-CoA <=> 3-Oxohexanoyl-CoA. (S)-Hydroxyhexanoyl-CoA + NAD+ <=> 3-Oxohexanoyl-CoA + NADH + H+ (R04748, EC 1.1.1.35). Catalysed by 3-hydroxyacyl-CoA dehydrogenase: BCM40_10870.
Step 24: 3-Oxohexanoyl-CoA <=> Butanoyl-CoA + Acetyl-CoA. Acetyl-CoA + Butanoyl-CoA <=> CoA + 3-Oxohexanoyl-CoA (R01177, EC 2.3.1.16, 2.3.1.9). Catalysed by acetyl-CoA C-acetyltransferase: BCM40_03060, BCM40_06075; acetyl-CoA acyltransferase: BCM40_10865, BCM40_13875.
Step 25: Butanoyl-CoA <=> Crotonoyl-CoA. Butanoyl-CoA + FAD <=> FADH2 + Crotonoyl-CoA (R01175, EC 1.3.8.1, 1.3.8.7). Catalysed by butyryl-CoA dehydrogenase: BCM40_03075; acyl-CoA dehydrogenase: BCM40_02245, BCM40_13865.
Step 26: Crotonoyl-CoA <=> (S)-3-Hydroxybutanoyl-CoA. (S)-3-Hydroxybutanoyl-CoA <=> Crotonoyl-CoA + H2O (R03026, EC 4.2.1.17). Catalysed by enoyl-CoA hydratase: BCM40_09710.
Step 27: (S)-3-Hydroxybutanoyl-CoA <=> Acetoacetyl-CoA. (S)-3-Hydroxybutanoyl-CoA + NAD+ <=> Acetoacetyl-CoA + NADH + H+ (R01975, EC 1.1.1.35). Catalysed by 3-hydroxyacyl-CoA dehydrogenase: BCM40_10870.
Step 28: Acetoacetyl-CoA <=> Acetyl-CoA. 2 Acetyl-CoA <=> CoA + Acetoacetyl-CoA (R00238, EC 2.3.1.16, 2.3.1.9). Catalysed by acetyl-CoA C-acetyltransferase: BCM40_03060, BCM40_06075; acetyl-CoA acyltransferase: BCM40_10865, BCM40_13875.

## Fatty acid biosynthesis, initiation (module M00082, complete in this genome)
Step 1: Acetyl-CoA => Malonyl-CoA. ATP + Acetyl-CoA + HCO3- <=> ADP + Orthophosphate + Malonyl-CoA (R00742, EC 6.4.1.2). Catalysed by acetyl-CoA carboxylase, biotin carboxylase subunit: BCM40_05310, BCM40_08795; acetyl-CoA carboxylase carboxyl transferase subunit alpha: BCM40_09945; acetyl-CoA carboxylase carboxyl transferase subunit beta: BCM40_09950; acetyl-CoA carboxylase biotin carboxyl carrier protein: BCM40_05315, BCM40_08800.
Step 2: Malonyl-CoA => Malonyl-[acyl-carrier protein]. Malonyl-CoA + Acyl-carrier protein <=> CoA + Malonyl-[acyl-carrier protein] (R01626, EC 2.3.1.39). Catalysed by [acyl-carrier-protein] S-malonyltransferase: BCM40_05620.
Step 3: From the substrate of step 1: Acetyl-CoA => Acetyl-[acyl-carrier protein]. Reaction R01624. No gene is listed for this step.
Step 4: Acetyl-[acyl-carrier protein] + Malonyl-[acyl-carrier protein] => Acetoacetyl-[acp]. Reaction R04355 (BCM40_04680), as in step 1 of module M00083.
  Alternative to steps 3-4: Acetyl-CoA + Malonyl-[acyl-carrier protein] => Acetoacetyl-[acp]. Acetyl-CoA + Malonyl-[acyl-carrier protein] <=> Acetoacetyl-[acp] + CoA + CO2 (R10707, EC 2.3.1.180). Catalysed by 3-oxoacyl-[acyl-carrier-protein] synthase III: BCM40_04675, BCM40_07390.

## Further reactions
  Hexadecanoic acid => Palmitoyl-CoA. ATP + Hexadecanoic acid + CoA <=> AMP + Palmitoyl-CoA + Diphosphate (R01280, EC 6.2.1.3). Catalysed by long-chain-fatty-acid---CoA ligase: BCM40_07845, BCM40_09720, BCM40_11150.
  Hexadecanoyl-[acp] => 3-Oxostearoyl-[acp]. Hexadecanoyl-[acp] + Malonyl-[acyl-carrier protein] <=> 3-Oxostearoyl-[acp] + Acyl-carrier protein + CO2 (R07762, EC 2.3.1.179). Catalysed by 3-oxoacyl-[acyl-carrier-protein] synthase II: BCM40_04680.
  3-Oxostearoyl-[acp] => (3R)-3-Hydroxyoctadecanoyl-[acyl-carrier protein]. 3-Oxostearoyl-[acp] + NADPH + H+ <=> (3R)-3-Hydroxyoctadecanoyl-[acyl-carrier protein] + NADP+ (R07763, EC 1.1.1.100). Catalysed by 3-oxoacyl-[acyl-carrier protein] reductase: BCM40_05625, BCM40_05905, BCM40_12045, BCM40_14210.
  (3R)-3-Hydroxyoctadecanoyl-[acyl-carrier protein] => (2E)-Octadecenoyl-[acp]. (3R)-3-Hydroxyoctadecanoyl-[acyl-carrier protein] <=> (2E)-Octadecenoyl-[acp] + H2O (R07764, EC 2.3.1.-, 4.2.1.-). Catalysed by 3-hydroxyacyl-[acyl-carrier-protein] dehydratase: BCM40_03270.
  (2E)-Octadecenoyl-[acp] => Octadecanoyl-[acyl-carrier protein]. (2E)-Octadecenoyl-[acp] + NADH + H+ <=> Octadecanoyl-[acyl-carrier protein] + NAD+ (R07765, EC 1.3.1.9). Catalysed by enoyl-[acyl-carrier protein] reductase I: BCM40_04815.

## Modules complete in this genome
  beta-Oxidation, acyl-CoA synthesis (M00086)
  Fatty acid biosynthesis, initiation (M00082)
  Fatty acid biosynthesis, elongation (M00083)
  beta-Oxidation (M00087)

## Related pathways
  Citrate cycle (TCA cycle)
